Limonene and pinene degradation in Rhizobium etli (strain CFN 42 / ATCC 51251)
Subsystem of Path2Models BMID000000141631, a genome-scale metabolic model of Rhizobium etli (strain CFN 42 / ATCC 51251). It holds 6 reactions and 18 genes.
The model assigns no subsystems; reactions are grouped by the KEGG pathway of their KEGG reaction, so a group may be only a fragment of its pathway. Arrows are two-way because the pipeline did not curate directions.

1. alpha-Pinene monooxygenase, EC 1.14.13.-
   H2O + alpha-pinene oxide + NAD(+) ⇌ H(+) + NADH(2-) + dioxygen + alpha-pinene  (intracellular)
   Genes: RHE_PC00004 or RHE_PC00169 or RHE_PE00413 or RHE_PF00197

2. Aldehyde:NAD+ oxidoreductase, EC 1.2.1.3
   H2O + perillyl aldehyde + NAD(+) ⇌ 2 H(+) + NADH(2-) + perillate  (intracellular)
   Genes: RHE_CH03161 or RHE_CH03723 or RHE_CH04055 or RHE_PC00026 or RHE_PF00196 or RHE_PF00338 or RHE_PF00359

3. cis-2-Methyl-5-isopropylhexa-2,5-dienal dehydrogenase, EC 1.2.1.-
   H2O + (2Z)-5-isopropyl-2-methylhexa-2,5-dienal + NAD(+) ⇌ H(+) + H(+) + NADH(2-) + cis-2-Methyl-5-isopropylhexa-2,5-dienoic acid  (intracellular)
   Genes: RHE_CH02885

4. trans-2-Methyl-5-isopropylhexa-2,5-dienoyl-CoA hydro-lyase, EC 4.2.1.17
   3-Hydroxy-2,6-dimethyl-5-methylene-heptanoyl-CoA ⇌ trans-2-Methyl-5-isopropylhexa-2,5-dienoyl-CoA + H2O  (intracellular)
   Genes: RHE_CH00356 or RHE_CH00559 or RHE_CH00571

5. cis-2-Methyl-5-isopropylhexa-2,5-dienoyl-CoA hydro-lyase, EC 4.2.1.17
   3-Hydroxy-2,6-dimethyl-5-methylene-heptanoyl-CoA ⇌ cis-2-Methyl-5-isopropylhexa-2,5-dienoyl-CoA + H2O  (intracellular)
   Genes: RHE_CH00356 or RHE_CH00559 or RHE_CH00571

6. 2,6-Dimethyl-5-methylene-3-oxo-heptanoyl-CoA C-acetyltransferase, EC 2.3.1.-
   CoA + 2,6-Dimethyl-5-methylene-3-oxo-heptanoyl-CoA ⇌ propionyl-CoA(4-) + 3-Isopropylbut-3-enoyl-CoA  (intracellular)
   Genes: RHE_CH00161 or RHE_CH03346 or RHE_CH03633

Genes: RHE_PC00004, RHE_PC00169, RHE_PE00413, RHE_PF00197, RHE_CH03161, RHE_CH03723, RHE_CH04055, RHE_PC00026, RHE_PF00196, RHE_PF00338, RHE_PF00359, RHE_CH02885, RHE_CH00356, RHE_CH00559, RHE_CH00571, RHE_CH00161, RHE_CH03346, RHE_CH03633